Membrane Lipid Metabolism in an organism or community that the file does not name
Subsystem of iJL208 with inactive CHTNDAe (jclachance/iJL208), a genome-scale metabolic model of an organism or community that the file does not name. It holds 17 reactions and 13 genes.

- CTP + H+ + 1,2-dioctadecanoyl-sn-glycerol 3-phosphate/Phosphatidic acid → CDPdiacylglycerol + Diphosphate in the cytosol. Phosphatidate cytidylyltransferase (C18:0,C18:0), encoded by cdsA [Mfl286].
- CDPdiacylglycerol + Myo-Inositol ⇌ CMP + 2 H+ + 1-Phosphatidyl-D-myo-inositol in the cytosol. CDP-diacylglycerol: myo-inositol 3-phosphatidyltransferase, no gene assigned.
- 3 ATP + 1-Phosphatidyl-D-myo-inositol → 3 ADP + 3 H+ + Phosphatidylinositol 3,4,5-triphosphate in the cytosol. Phosphatidylinositol kinase (Lumped Mesoplama florum), encoded by Mfl616.
- H2O + Phosphatidylinositol 3,4,5-triphosphate → H+ + LysoPhosphatidylinositol 3,4,5-triphosphate + Octadecanoate (n-C18:0) in the cytosol. Lysophospholipase (Mesoplama florum), encoded by Mfl099 or Mfl315 or Mfl325 or Mfl474.
- acyl carrier protein + ATP + Octadecanoate (n-C18:0) ⇌ AMP + Octadecanoyl-ACP (n-C18:0ACP) + Diphosphate in the cytosol. Acyl-[acyl-carrier-protein] synthetase (n-C18:0) (EC 6.2.1.20), encoded by Mfl607.
- 1,2-Diacyl-sn-glycerol + Octadecanoyl-ACP (n-C18:0ACP) ⇌ acyl carrier protein + Triacylglycerol (Mesoplasma florum) in the cytosol. Diacylglycerol acyltransferase, no gene assigned.
- acyl carrier protein + H2O → apoprotein + H+ + Pantetheine 4'-phosphate in the cytosol. [acyl-carrier-protein] phosphodiesterase (EC 3.1.4.14), encoded by acpD [Mfl052].
- apoprotein + CoA → acyl carrier protein + H+ + Adenosine 3',5'-bisphosphate in the cytosol. acyl-carrier protein synthase (EC 2.7.8.7), encoded by acpS [Mfl384].
- CDPdiacylglycerol + Phosphatidylglycerol → Cardiolipin + CMP + H+ in the cytosol. Cardiolipin Synthase, encoded by Mfl626.
- CDPdiacylglycerol + Glycerol 3-phosphate → CMP + H+ + Phosphatidylglycerophosphate in the cytosol. Phosphatidylglycerol synthase, encoded by pgsA [Mfl663].
- H2O + Phosphatidylglycerophosphate → Phosphatidylglycerol + Phosphate in the cytosol. Phosphatidylglycerol phosphate phosphatase, encoded by Mfl465.
- CDPdiacylglycerol + L-Serine → CMP + H+ + Phosphatidylserine in the cytosol. Phosphatidylserine synthase (Mesoplasma florum), no gene assigned.
- N-acylsphingosine/Ceramide [cytosol] ⇌ N-acylsphingosine/Ceramide [extracellular space]. Ceramide transport, no gene assigned.
- ATP + Choline ⇌ ADP + Choline phosphate + H+ in the cytosol. Choline kinase (EC 2.7.1.32), encoded by Mfl376.
- Choline phosphate + CTP + H+ ⇌ CDPcholine + Diphosphate in the cytosol. Choline phosphate cytididyltransferase (EC 2.7.7.15), no gene assigned.
- 1,2-Diacyl-sn-glycerol + CDPcholine ⇌ CMP + H+ + Phosphatidylcholine in the cytosol. Diacylglycerol cholinephosphotransferase, no gene assigned.
- N-acylsphingosine/Ceramide + Phosphatidylcholine ⇌ 1,2-Diacyl-sn-glycerol + Sphingomyelin betaine in the cytosol. Sphingomyelin synthase, no gene assigned.